One subsystem of EMBL GEMs Glutamicibacter arilaitensis KLBMP 5180, a genome-scale metabolic model of Glutamicibacter arilaitensis KLBMP 5180: 11 reactions and 14 genes.
The model file names no subsystems; reactions are grouped by the subsystem or pathway that their identifiers have in BiGG, VMH, KEGG or MetaCyc, so a group may be only a fragment of its pathway.

reaction | equation | compartment | EC | gene rule | PMID
Glycolaldehyde dehydrogenase | Glycolaldehyde + H2O + NAD+ → Glycolate + 2 H+ + NADH | cytosol | 1.2.1.21 | WP_060702737.1 or WP_084793084.1 or WP_084793129.1 | -
2-amino-4-hydroxy-6-hydroxymethyldihydropteridine diphosphokinase | ATP + 2 Amino 4 hydroxy 6 hydroxymethyl 7 8 dihydropteridine → AMP + H+ + 2 Amino 4 hydroxy 6 hydroxymethyl 7 8 dihydropteridine diphosphate | cytosol | - | WP_060700212.1 | -
Dihydropteroate synthase | 4-Aminobenzoate + 2 Amino 4 hydroxy 6 hydroxymethyl 7 8 dihydropteridine diphosphate → Dihydropteroate + Diphosphate | cytosol | 2.5.1.15 | WP_060700211.1 or WP_060702014.1 | -
Dihydrofolate reductase | 7,8-Dihydrofolate + NADP+ ⇌ NADPH + Folate | cytosol | - | - | -
Folate reductase | NADPH + Folate → 7,8-Dihydrofolate + NADP+ | cytosol | 1.5.1.3 | WP_060702250.1 | -
Formyltetrahydrofolate deformylase | 10-Formyltetrahydrofolate + H2O → Formate + H+ + 5,6,7,8-Tetrahydrofolate | cytosol | 3.5.1.10 | WP_060700802.1 or WP_060702968.1 | -
Formate-tetrahydrofolate ligase | ATP + Formate + 5,6,7,8-Tetrahydrofolate → 10-Formyltetrahydrofolate + ADP + Phosphate | cytosol | 6.3.4.3 | WP_060702987.1 | -
Methenyltetrahydrofolate cyclohydrolase | H2O + 5,10-Methenyltetrahydrofolate ⇌ 10-Formyltetrahydrofolate + H+ | cytosol | 3.5.4.9 | WP_060700773.1 or WP_060702987.1 or WP_060702988.1 or WP_075972558.1 | -
Glycine Cleavage System | Glycine + NAD+ + 5,6,7,8-Tetrahydrofolate → CO2 + 5,10-Methylenetetrahydrofolate + NADH + Ammonium | cytosol | 2.1.2.10 | WP_060702456.1 | -
Methylenetetrahydrofolate dehydrogenase (NADP) | 5,10-Methylenetetrahydrofolate + NADP+ ⇌ 5,10-Methenyltetrahydrofolate + NADPH | cytosol | 1.5.1.5 | WP_060702987.1 or WP_075972558.1 | -
Methylenetetrahydrofolate dehydrogenase  NAD | 5,10-Methylenetetrahydrofolate + NAD+ → 5,10-Methenyltetrahydrofolate + NADH | cytosol | 1.5.1.15 | WP_075972558.1 | -

Subsystem: Folate Metabolism